iAT_PLT_636 (SBRG/bigg_models_data): Fatty acid elongation
Organism: an organism or community that the file does not name
7 reactions and 1 gene.

- 9 H+ cytosol + 3 Malonyl-CoA cytosol + 6 Nicotinamide adenine dinucleotide phosphate - reduced cytosol + Acetyl-CoA cytosol -> 6 Nicotinamide adenine dinucleotide phosphate cytosol + 3 Coenzyme A cytosol + 3 H2O cytosol + 3 CO2 cytosol + Octanoyl-CoA (n-C8:0CoA) cytosol in the cytosol. Fatty acyl CoA synthase  n C80CoA   lumped reaction (EC 2.3.1.86), encoded by 2194.
- 3 H+ cytosol + Malonyl-CoA cytosol + Octanoyl-CoA (n-C8:0CoA) cytosol + 2 Nicotinamide adenine dinucleotide phosphate - reduced cytosol -> 2 Nicotinamide adenine dinucleotide phosphate cytosol + Coenzyme A cytosol + Decanoyl-CoA (n-C10:0CoA) cytosol + CO2 cytosol + H2O cytosol in the cytosol. Fatty acyl CoA synthase  n C100CoA (EC 2.3.1.86), encoded by 2194.
- 3 H+ cytosol + Decanoyl-CoA (n-C10:0CoA) cytosol + 2 Nicotinamide adenine dinucleotide phosphate - reduced cytosol + Malonyl-CoA cytosol -> 2 Nicotinamide adenine dinucleotide phosphate cytosol + Coenzyme A cytosol + H2O cytosol + Dodecanoyl-CoA (n-C12:0CoA) cytosol + CO2 cytosol in the cytosol. Fatty acyl CoA synthase  n C120CoA (EC 2.3.1.86), encoded by 2194.
- Malonyl-CoA cytosol + 3 H+ cytosol + Dodecanoyl-CoA (n-C12:0CoA) cytosol + 2 Nicotinamide adenine dinucleotide phosphate - reduced cytosol -> 2 Nicotinamide adenine dinucleotide phosphate cytosol + Tetradecanoyl-CoA (n-C14:0CoA) cytosol + H2O cytosol + CO2 cytosol + Coenzyme A cytosol in the cytosol. Fatty acyl CoA synthase  n C140CoA (EC 2.3.1.86), encoded by 2194.
- Malonyl-CoA cytosol + 3 H+ cytosol + Tetradecanoyl-CoA (n-C14:0CoA) cytosol + 2 Nicotinamide adenine dinucleotide phosphate - reduced cytosol -> 2 Nicotinamide adenine dinucleotide phosphate cytosol + Palmitoyl-CoA (n-C16:0CoA) cytosol + Coenzyme A cytosol + H2O cytosol + CO2 cytosol in the cytosol. Fatty acyl CoA synthase  n C160CoA (EC 2.3.1.86), encoded by 2194.
- 3 H+ cytosol + Malonyl-CoA cytosol + Palmitoyl-CoA (n-C16:0CoA) cytosol + 2 Nicotinamide adenine dinucleotide phosphate - reduced cytosol -> 2 Nicotinamide adenine dinucleotide phosphate cytosol + H2O cytosol + Coenzyme A cytosol + Stearoyl-CoA (n-C18:0CoA) cytosol + CO2 cytosol in the cytosol. Fatty acyl CoA synthase  n C180CoA (EC 2.3.1.86), encoded by 2194.
- 7 Malonyl-CoA cytosol + 20 H+ cytosol + Acetyl-CoA cytosol + 14 Nicotinamide adenine dinucleotide phosphate - reduced cytosol -> 14 Nicotinamide adenine dinucleotide phosphate cytosol + 6 H2O cytosol + 8 Coenzyme A cytosol + Hexadecanoate (n-C16:0) cytosol + 7 CO2 cytosol in the cytosol. B-ketoacyl synthetase (palmitate, n-C16:0) (EC 2.3.1.41, 2.3.1.85), encoded by 2194.